# 2-Oxocarboxylic acid metabolism - Flagellimonas alginilytica
KEGG pathway faj01210
Organism: Flagellimonas alginilytica (Prokaryotes > Bacteria > Bacteroidota > Flagellimonas)
Genes are placed on KEGG's reference pathway by orthology. The organism may not use every step.
Only part of this genome's gene assignments is listed here.
Class: Pathway map

## Valine/isoleucine biosynthesis, pyruvate => valine / 2-oxobutanoate => isoleucine (module M00019, complete in this genome)
(1) Pyruvate => (S)-2-Acetolactate. (S)-2-Acetolactate + CO2 <=> 2 Pyruvate (R00226, EC 2.2.1.6). Catalysed by acetolactate synthase I/III small subunit: ilvN (ABTP35_16195).
(2) (S)-2-Acetolactate <=> 3-Hydroxy-3-methyl-2-oxobutanoic acid (R05071, EC 1.1.1.86). Catalysed by ketol-acid reductoisomerase: ilvC (ABTP35_16190).
(3) 3-Hydroxy-3-methyl-2-oxobutanoic acid => (R)-2,3-Dihydroxy-3-methylbutanoate. (R)-2,3-Dihydroxy-3-methylbutanoate + NADP+ <=> 3-Hydroxy-3-methyl-2-oxobutanoic acid + NADPH + H+ (R04440, EC 1.1.1.86). Catalysed by ketol-acid reductoisomerase: ilvC.
Alternative to steps 2-3: (S)-2-Acetolactate => (R)-2,3-Dihydroxy-3-methylbutanoate. (R)-2,3-Dihydroxy-3-methylbutanoate + NADP+ <=> (S)-2-Acetolactate + NADPH + H+ (R04439, EC 1.1.1.86). Catalysed by ketol-acid reductoisomerase: ilvC.
(4) (R)-2,3-Dihydroxy-3-methylbutanoate => 3-Methyl-2-oxobutanoic acid. (R)-2,3-Dihydroxy-3-methylbutanoate <=> 3-Methyl-2-oxobutanoic acid + H2O (R04441, EC 4.2.1.9). Catalysed by dihydroxy-acid dehydratase: ilvD (ABTP35_16205).
(5) 3-Methyl-2-oxobutanoic acid <=> L-Valine. L-Valine + 2-Oxoglutarate <=> 3-Methyl-2-oxobutanoic acid + L-Glutamate (R01214, EC 2.6.1.42). Catalysed by branched-chain amino acid aminotransferase: ABTP35_02135.
(6) New starting compound: 2-Oxobutanoate => (S)-2-Aceto-2-hydroxybutanoate. Pyruvate + 2-Oxobutanoate <=> (S)-2-Aceto-2-hydroxybutanoate + CO2 (R08648, EC 2.2.1.6). Catalysed by acetolactate synthase I/III small subunit: ilvN.
(7) (S)-2-Aceto-2-hydroxybutanoate <=> (R)-3-Hydroxy-3-methyl-2-oxopentanoate (R05069, EC 1.1.1.86). Catalysed by ketol-acid reductoisomerase: ilvC.
(8) (R)-3-Hydroxy-3-methyl-2-oxopentanoate => (R)-2,3-Dihydroxy-3-methylpentanoate. (R)-2,3-Dihydroxy-3-methylpentanoate + NADP+ <=> (R)-3-Hydroxy-3-methyl-2-oxopentanoate + NADPH + H+ (R05068, EC 1.1.1.86). Catalysed by ketol-acid reductoisomerase: ilvC.
(9) (R)-2,3-Dihydroxy-3-methylpentanoate => (S)-3-Methyl-2-oxopentanoic acid. (R)-2,3-Dihydroxy-3-methylpentanoate <=> (S)-3-Methyl-2-oxopentanoic acid + H2O (R05070, EC 4.2.1.9). Catalysed by dihydroxy-acid dehydratase: ilvD.
(10) (S)-3-Methyl-2-oxopentanoic acid <=> L-Isoleucine. L-Isoleucine + 2-Oxoglutarate <=> (S)-3-Methyl-2-oxopentanoic acid + L-Glutamate (R02199, EC 2.6.1.42). Catalysed by branched-chain amino acid aminotransferase: ABTP35_02135.

## Isoleucine biosynthesis, pyruvate => 2-oxobutanoate (module M00535, complete in this genome)
(1) Pyruvate => (R)-2-Methylmalate. Reaction R07399.
(2) (R)-2-Methylmalate => 2-Methylmaleate. (R)-2-Methylmalate <=> 2-Methylmaleate + H2O (R03896, EC 4.2.1.35). Catalysed by 3-isopropylmalate/(R)-2-methylmalate dehydratase large subunit: leuC (ABTP35_16160); 3-isopropylmalate/(R)-2-methylmalate dehydratase small subunit: leuD (ABTP35_16165).
(3) 2-Methylmaleate => D-erythro-3-Methylmalate. 2-Methylmaleate + H2O <=> D-erythro-3-Methylmalate (R03898, EC 4.2.1.35). Catalysed by 3-isopropylmalate/(R)-2-methylmalate dehydratase large subunit: leuC; 3-isopropylmalate/(R)-2-methylmalate dehydratase small subunit: leuD.
(4) D-erythro-3-Methylmalate => 2-Oxobutanoate. 2-Oxobutanoate + CO2 + NADH + H+ <=> D-erythro-3-Methylmalate + NAD+ (R00994, EC 1.1.1.85). Catalysed by 3-isopropylmalate dehydrogenase: leuB (ABTP35_16175), leuB (ABTP35_16515).

## Leucine biosynthesis, 2-oxoisovalerate => 2-oxoisocaproate (module M00432, complete in this genome)
(1) 3-Methyl-2-oxobutanoic acid + Acetyl-CoA => alpha-Isopropylmalate. Reaction R01213.
(2) alpha-Isopropylmalate => (2R,3S)-3-Isopropylmalate. alpha-Isopropylmalate <=> 2-Isopropylmaleate + H2O (R03968, EC 4.2.1.33). Catalysed by 3-isopropylmalate/(R)-2-methylmalate dehydratase large subunit: leuC; 3-isopropylmalate/(R)-2-methylmalate dehydratase small subunit: leuD. Then: (2R,3S)-3-Isopropylmalate <=> 2-Isopropylmaleate + H2O (R04001, EC 4.2.1.33). Catalysed by 3-isopropylmalate/(R)-2-methylmalate dehydratase large subunit: leuC; 3-isopropylmalate/(R)-2-methylmalate dehydratase small subunit: leuD.
(3) (2R,3S)-3-Isopropylmalate => 4-Methyl-2-oxopentanoate. (2R,3S)-3-Isopropylmalate + NAD+ <=> (2S)-2-Isopropyl-3-oxosuccinate + NADH + H+ (R04426, EC 1.1.1.85). Catalysed by 3-isopropylmalate dehydrogenase: leuB. Then: 4-Methyl-2-oxopentanoate + CO2 <=> (2S)-2-Isopropyl-3-oxosuccinate (R01652). Non-enzymatic.

## Further reactions
N-Acetyl-L-glutamate => N-Acetyl-L-glutamate 5-phosphate. ATP + N-Acetyl-L-glutamate <=> ADP + N-Acetyl-L-glutamate 5-phosphate (R02649, EC 2.7.2.8). Catalysed by acetylglutamate kinase: argB (ABTP35_04685).
N-Acetyl-L-glutamate 5-phosphate => N-Acetyl-L-glutamate 5-semialdehyde. N-Acetyl-L-glutamate 5-semialdehyde + Orthophosphate + NADP+ <=> N-Acetyl-L-glutamate 5-phosphate + NADPH + H+ (R03443, EC 1.2.1.38). Catalysed by N-acetyl-gamma-glutamyl-phosphate reductase: argC (ABTP35_04665).
Links 2-Oxoglutarate + L-Phenylalanine and L-Glutamate + Phenylpyruvate. L-Phenylalanine + 2-Oxoglutarate <=> Phenylpyruvate + L-Glutamate (R00694, EC 2.6.1.1). Catalysed by aspartate aminotransferase: ABTP35_11115.
Links 2-Oxoglutarate + L-Tyrosine and L-Glutamate + 3-(4-Hydroxyphenyl)pyruvate. L-Tyrosine + 2-Oxoglutarate <=> 3-(4-Hydroxyphenyl)pyruvate + L-Glutamate (R00734, EC 2.6.1.1). Catalysed by aspartate aminotransferase: ABTP35_11115.
2-Oxoglutarate => Succinyl-CoA. 2-Oxoglutarate + CoA + NAD+ <=> Succinyl-CoA + CO2 + NADH + H+ (R08549, EC 1.2.1.105). Catalysed by dihydrolipoyl dehydrogenase: lpdA (ABTP35_08920), lpdA (ABTP35_12320), lpdA (ABTP35_16285).
2-Oxoadipate => Glutaryl-CoA. 2-Oxoadipate + CoA + NAD+ <=> Glutaryl-CoA + CO2 + NADH + H+ (R01933, EC 1.2.1.-). Catalysed by dihydrolipoyl dehydrogenase: lpdA.
Pyruvate => Acetyl-CoA. Pyruvate + CoA + NAD+ <=> Acetyl-CoA + CO2 + NADH + H+ (R00209, EC 1.2.1.104). Catalysed by pyruvate dehydrogenase E1 component subunit alpha: pdhA (ABTP35_03665); pyruvate dehydrogenase E1 component subunit beta: ABTP35_10350; dihydrolipoyl dehydrogenase: lpdA.
3-Methyl-2-oxobutanoic acid => 2-Methylpropanoyl-CoA. 3-Methyl-2-oxobutanoic acid + CoA + NAD+ <=> 2-Methylpropanoyl-CoA + CO2 + NADH + H+ (R01210, EC 1.2.1.25). Catalysed by dihydrolipoyl dehydrogenase: lpdA.
2-Oxobutanoate <=> (S)-2-Aminobutanoate. (S)-2-Aminobutanoate + 2-Oxoglutarate <=> 2-Oxobutanoate + L-Glutamate (R10991, EC 2.6.1.42). Catalysed by branched-chain amino acid aminotransferase: ABTP35_02135.
(S)-3-Methyl-2-oxopentanoic acid => (S)-2-Methylbutanoyl-CoA. (S)-3-Methyl-2-oxopentanoic acid + CoA + NAD+ <=> (S)-2-Methylbutanoyl-CoA + CO2 + NADH + H+ (R03171, EC 1.2.1.25). Catalysed by dihydrolipoyl dehydrogenase: lpdA.
Oxaloacetate <=> L-Aspartate. L-Aspartate + 2-Oxoglutarate <=> Oxaloacetate + L-Glutamate (R00355, EC 2.6.1.1). Catalysed by aspartate aminotransferase: ABTP35_11115.
alpha-Isopropylmalate => (2R,3S)-3-Isopropylmalate. (2R,3S)-3-Isopropylmalate <=> alpha-Isopropylmalate (R10170, EC 4.2.1.33). Catalysed by 3-isopropylmalate/(R)-2-methylmalate dehydratase large subunit: leuC; 3-isopropylmalate/(R)-2-methylmalate dehydratase small subunit: leuD.
(2R,3S)-3-Isopropylmalate => 4-Methyl-2-oxopentanoate. (2R,3S)-3-Isopropylmalate + NAD+ <=> 4-Methyl-2-oxopentanoate + CO2 + NADH + H+ (R10052, EC 1.1.1.85). Catalysed by 3-isopropylmalate dehydrogenase: leuB.
4-Methyl-2-oxopentanoate <=> L-Leucine. L-Leucine + 2-Oxoglutarate <=> 4-Methyl-2-oxopentanoate + L-Glutamate (R01090, EC 2.6.1.42). Catalysed by branched-chain amino acid aminotransferase: ABTP35_02135.
4-Methyl-2-oxopentanoate => 3-Methylbutanoyl-CoA. 4-Methyl-2-oxopentanoate + CoA + NAD+ <=> 3-Methylbutanoyl-CoA + CO2 + NADH + H+ (R01651, EC 1.2.1.25). Catalysed by dihydrolipoyl dehydrogenase: lpdA.
2-(2'-Methylthio)ethylmalic acid <=> 3-(2'-Methylthio)ethylmalic acid (R08620, EC 4.2.1.170). Catalysed by 3-isopropylmalate/(R)-2-methylmalate dehydratase large subunit: leuC.
Links 2-Oxo-5-methylthiopentanoic acid and Homomethionine. 2-Oxo-5-methylthiopentanoic acid + L-Amino acid <=> Homomethionine + 2-Oxo acid (R08622, EC 2.6.1.-). Catalysed by branched-chain amino acid aminotransferase: ABTP35_02135.
2-(3'-Methylthio)propylmalic acid <=> 3-(3'-Methylthio)propylmalic acid (R08624, EC 4.2.1.170). Catalysed by 3-isopropylmalate/(R)-2-methylmalate dehydratase large subunit: leuC.
Links 2-Oxo-6-methylthiohexanoic acid and Dihomomethionine. 2-Oxo-6-methylthiohexanoic acid + L-Amino acid <=> Dihomomethionine + 2-Oxo acid (R08626, EC 2.6.1.-). Catalysed by branched-chain amino acid aminotransferase: ABTP35_02135.
2-(4'-Methylthio)butylmalic acid <=> 3-(4'-Methylthio)butylmalic acid (R08628, EC 4.2.1.170). Catalysed by 3-isopropylmalate/(R)-2-methylmalate dehydratase large subunit: leuC.
2-(5'-Methylthio)pentylmalic acid <=> 3-(5'-Methylthio)pentylmalic acid (R08634, EC 4.2.1.170). Catalysed by 3-isopropylmalate/(R)-2-methylmalate dehydratase large subunit: leuC.
2-(6'-Methylthio)hexylmalic acid <=> 3-(6'-Methylthio)hexylmalic acid (R08641, EC 4.2.1.170). Catalysed by 3-isopropylmalate/(R)-2-methylmalate dehydratase large subunit: leuC.
2-(7'-Methylthio)heptylmalic acid <=> 3-(7'-Methylthio)heptylmalic acid (R08645, EC 4.2.1.170). Catalysed by 3-isopropylmalate/(R)-2-methylmalate dehydratase large subunit: leuC.

## Modules complete in this genome
Valine/isoleucine biosynthesis, pyruvate => valine / 2-oxobutanoate => isoleucine (M00019)
Citrate cycle, second carbon oxidation, 2-oxoglutarate => oxaloacetate (M00011)
Isoleucine biosynthesis, pyruvate => 2-oxobutanoate (M00535)
Leucine biosynthesis, 2-oxoisovalerate => 2-oxoisocaproate (M00432)
